2702.191 (emmamglass/PATHGENN): genome-scale metabolic model of Gardnerella vaginalis
File 2702.191.sbml in the GitHub repository emmamglass/PATHGENN.

The model has 719 reactions, 817 metabolites and 430 genes. Metabolites by compartment: cytosol 763, extracellular 54.
The model file names no subsystems; reactions are grouped by the subsystem or pathway that their identifiers have in BiGG, VMH, KEGG or MetaCyc, so a group may be only a fragment of its pathway.

Subsystems (reactions, genes):
- Reactions with no subsystem: 66, 51
- Purine metabolism: 62, 57
- Exchange and demand reactions: 55, 0
- Transport: 49, 0
- Pyrimidine metabolism: 36, 36
- Fatty acid biosynthesis: 34, 6
- Metabolism of xenobiotics by cytochrome P450: 20, 2
- Glycolysis / Gluconeogenesis: 18, 31
- Pentose phosphate pathway: 17, 23
- Cysteine and methionine metabolism: 15, 19
- One carbon pool by folate: 14, 9
- Arginine and proline metabolism: 14, 12
- Nicotinate and nicotinamide metabolism: 13, 15
- Phenylalanine, tyrosine and tryptophan biosynthesis: 12, 12
- Amino sugar and nucleotide sugar metabolism: 12, 13
- Biosynthesis of unsaturated fatty acids: 11, 2
- Starch and sucrose metabolism: 10, 17
- Glycine, serine and threonine metabolism: 10, 12
- Alanine, aspartate and glutamate metabolism: 10, 13
- Pantothenate and CoA biosynthesis: 10, 7
- Terpenoid backbone biosynthesis: 9, 7
- Porphyrin and chlorophyll metabolism: 8, 9
- Thiamine metabolism: 8, 7
- Folate biosynthesis: 8, 5
- Drug metabolism - other enzymes: 7, 6
- Fructose and mannose metabolism: 7, 7
- Galactose metabolism: 7, 18
- Pentose and glucuronate interconversions: 7, 7
- Ubiquinone and other terpenoid-quinone biosynthesis: 7, 4
- Glycerophospholipid metabolism: 6, 6
- Phenylalanine metabolism: 6, 10
- Streptomycin biosynthesis: 6, 11
- Lysine biosynthesis: 6, 6
- Peptidoglycan biosynthesis: 6, 6
- Glycerolipid metabolism: 6, 7
- Tyrosine metabolism: 5, 5
- Propanoate metabolism: 5, 6
- Selenocompound metabolism: 4, 12
- Glyoxylate and dicarboxylate metabolism: 4, 4
- Pyruvate metabolism: 4, 4
- Aminobenzoate degradation: 4, 5
- Valine, leucine and isoleucine degradation: 4, 3
- Drug metabolism - cytochrome P450: 4, 2
- Primary bile acid biosynthesis: 4, 1
- Sphingolipid metabolism: 3, 7
- D-Glutamine and D-glutamate metabolism: 3, 4
- Riboflavin metabolism: 3, 3
- Carbon fixation in photosynthetic organisms: 3, 3
- Nitrogen metabolism: 3, 5
- Valine, leucine and isoleucine biosynthesis: 3, 3
- Methane metabolism: 3, 3
- Biotin metabolism: 2, 2
- D-Alanine metabolism: 2, 4
- Tryptophan metabolism: 2, 3
- Aminoacyl-tRNA biosynthesis: 2, 4
- Citrate cycle (TCA cycle): 2, 3
- Glutathione metabolism: 2, 1
- Inositol phosphate metabolism: 2, 1
- Vitamin B6 metabolism: 2, 2
- Cyanoamino acid metabolism: 2, 2
- Fatty Acid Degradation: 2, 3
- Fatty acid elongation: 2, 2
- Butanoate metabolism: 2, 2
- Taurine and hypotaurine metabolism: 2, 2
- Chloroalkane and chloroalkene degradation: 2, 3
- Naphthalene degradation: 2, 2
- Sulfur metabolism: 2, 1
- pyoverdine I biosynthesis: 2, 0
- archaetidylserine and archaetidylethanolamine biosynthesis: 2, 0
- glycerol degradation V: 1, 1
- lactose degradation II: 1, 4
- molybdenum cofactor biosynthesis: 1, 3
- superpathway of seleno-compound metabolism: 1, 2
- Biosynthesis of ansamycins: 1, 1
- Glycosphingolipid biosynthesis - ganglio series: 1, 4
- base-degraded thiamine salvage: 1, 1
- Limonene and pinene degradation: 1, 1
- Caprolactam degradation: 1, 1
- S-methyl-5'-thioadenosine degradation III: 1, 1
- Butirosin and neomycin biosynthesis: 1, 1
- Phenylpropanoid biosynthesis: 1, 2
- ribose phosphorylation: 1, 1
- enterobacterial common antigen biosynthesis: 1, 1
- Ascorbate and aldarate metabolism: 1, 1
- Chlorocyclohexane and chlorobenzene degradation: 1, 1
- Styrene degradation: 1, 2
- Synthesis and degradation of ketone bodies: 1, 1
- Histidine metabolism: 1, 1
- Steroid hormone biosynthesis: 1, 1
- cyanate degradation: 1, 1
- Retinol metabolism: 1, 1
- phenazine-1-carboxylate biosynthesis: 1, 1
- iron reduction and absorption: 1, 0
- L-lysine degradation XI (mammalian): 1, 0
- Tropane, piperidine and pyridine alkaloid biosynthesis: 1, 0
- L-methionine biosynthesis IV (archaea): 1, 0
- assimilatory sulfate reduction II: 1, 0
- oxalate biosynthesis: 1, 0
- nitrogen fixation II (flavodoxin): 1, 0
- hydrogen production I: 1, 0
- nitrite-dependent anaerobic methane oxidation: 1, 0

Biomass reaction Biomass Reaction: 0.4 Protein biosynthesis + 0.15 RNA transcription + 0.05 DNA replication + 0.05 Lipid + 0.2 Cofactor Pool + 20 H2O + 20 ATP => Biomass + 20 ADP + 20 Phosphate